1348429.0 (lanl/friendlyNets): genome-scale metabolic model of Effusibacillus lacus
File 1348429.0.xml in the GitHub repository lanl/friendlyNets.

The model has 1285 reactions, 1209 metabolites and 1028 genes. Metabolites by compartment: cytosol 1128, extracellular space 81.
The model file names no subsystems; reactions are grouped by the subsystem or pathway that their identifiers have in BiGG, VMH, KEGG or MetaCyc, so a group may be only a fragment of its pathway.

Subsystems (reactions, genes):
- Reactions with no subsystem: 318, 257
- Transport: 104, 201
- Exchange and demand reactions: 84, 0
- Pyrimidine metabolism: 64, 38
- Purine metabolism: 62, 43
- Porphyrin and chlorophyll metabolism: 38, 31
- Fatty acid biosynthesis: 37, 30
- Arginine and proline metabolism: 28, 39
- Cysteine and methionine metabolism: 26, 28
- Glycine, serine and threonine metabolism: 25, 39
- Valine, leucine and isoleucine degradation: 23, 35
- Alanine, aspartate and glutamate metabolism: 19, 36
- Fatty acid elongation: 18, 23
- Phenylalanine, tyrosine and tryptophan biosynthesis: 18, 20
- Glycolysis / Gluconeogenesis: 17, 42
- Ubiquinone and other terpenoid-quinone biosynthesis: 17, 15
- Histidine metabolism: 15, 22
- Folate biosynthesis: 14, 13
- Nicotinate and nicotinamide metabolism: 14, 13
- Lysine biosynthesis: 13, 13
- Pantothenate and CoA biosynthesis: 13, 12
- Amino sugar and nucleotide sugar metabolism: 13, 12
- Valine, leucine and isoleucine biosynthesis: 12, 11
- Terpenoid backbone biosynthesis: 12, 9
- Pentose phosphate pathway: 12, 10
- Glyoxylate and dicarboxylate metabolism: 11, 19
- Fatty Acid Degradation: 11, 36
- Riboflavin metabolism: 10, 7
- Thiamine metabolism: 10, 8
- Citrate cycle (TCA cycle): 9, 14
- biotin biosynthesis I: 9, 7
- Phenylalanine metabolism: 8, 34
- One carbon pool by folate: 8, 7
- Peptidoglycan biosynthesis: 7, 7
- Streptomycin biosynthesis: 7, 12
- molybdenum cofactor biosynthesis: 7, 9
- Benzoate degradation: 6, 16
- Pentose and glucuronate interconversions: 6, 8
- Nitrogen metabolism: 6, 8
- Glycerophospholipid metabolism: 6, 4
- Propanoate metabolism: 6, 18
- Galactose metabolism: 6, 8
- Pyruvate metabolism: 6, 8
- Biotin metabolism: 6, 4
- Fructose and mannose metabolism: 5, 7
- Methane metabolism: 5, 5
- Inositol phosphate metabolism: 5, 5
- Synthesis and degradation of ketone bodies: 4, 7
- superpathway of chorismate metabolism: 4, 2
- Tyrosine metabolism: 4, 6
- cyanophycin metabolism: 4, 2
- Carbon fixation in photosynthetic organisms: 3, 3
- Lipopolysaccharide biosynthesis: 3, 3
- Sulfur metabolism: 3, 6
- Lysine degradation: 3, 3
- D-Glutamine and D-glutamate metabolism: 3, 4
- adenosylcobalamin biosynthesis II (aerobic): 3, 4
- Vitamin B6 metabolism: 3, 4
- Glycerolipid metabolism: 3, 20
- beta-Alanine metabolism: 3, 11
- 6-hydroxymethyl-dihydropterin diphosphate biosynthesis II (Methanocaldococcus): 3, 0
- ubiquinol-8 biosynthesis (eukaryotic): 3, 0
- glycerol-3-phosphate to cytochrome bo oxidase electron transfer: 2, 1
- Taurine and hypotaurine metabolism: 2, 2
- Aminobenzoate degradation: 2, 6
- Carbon fixation pathways in prokaryotes: 2, 4
- Lipoic acid metabolism: 2, 1
- Glutathione metabolism: 2, 5
- Butanoate metabolism: 2, 19
- D-Alanine metabolism: 2, 2
- aerobic respiration I (cytochrome c): 2, 11
- long-chain fatty acid activation: 2, 16
- Tryptophan metabolism: 2, 5
- bis(guanylyl molybdenum cofactor) biosynthesis: 2, 1
- (aminomethyl)phosphonate degradation: 1, 1
- poly(ribitol phosphate) wall teichoic acid biosynthesis I (B. subtilis): 1, 1
- Cyanoamino acid metabolism: 1, 2
- L-lysine biosynthesis I: 1, 1
- glycerol degradation I: 1, 1
- superoxide radicals degradation: 1, 1
- Butirosin and neomycin biosynthesis: 1, 1
- Aminoacyl-tRNA biosynthesis: 1, 1
- rubber biosynthesis: 1, 1
- heterolactic fermentation: 1, 1
- ATP biosynthesis: 1, 7
- Geraniol degradation: 1, 2
- acetoin degradation: 1, 2
- ophiobolin F biosynthesis: 1, 2
- enterobacterial common antigen biosynthesis: 1, 1
- Selenocompound metabolism: 1, 1
- pyruvate to cytochrome bo oxidase electron transfer: 1, 1
- Styrene degradation: 1, 5
- superpathway of histidine, purine, and pyrimidine biosynthesis: 1, 1
- 9-decynoate biosynthesis: 1, 1
- sedoheptulose bisphosphate bypass: 1, 1
- pentose phosphate pathway (oxidative branch) I: 1, 1
- base-degraded thiamine salvage: 1, 1
- thiazole biosynthesis II (aerobic bacteria): 1, 1
- cytidylyl molybdenum cofactor biosynthesis: 1, 1
- prenylated FMNH2 biosynthesis: 1, 2
- biotin biosynthesis II: 1, 1
- guanylyl molybdenum cofactor biosynthesis: 1, 1
- pyruvate fermentation to acetate and lactate I: 1, 4
- S-methyl-5'-thioadenosine degradation III: 1, 1
- bis(tungstenpterin) cofactor biosynthesis: 1, 3
- methylerythritol phosphate pathway I: 1, 1
- 4-hydroxyphenylacetate degradation: 1, 1
- superpathway of menaquinol-8 biosynthesis II: 1, 1
- L-lysine degradation VII: 1, 0
- mixed acid fermentation: 1, 0

Biomass reaction biomass: 0.00719528 Siroheme + 0.00309563 glycerol teichoic acid (n=45), linked, unsubstituted + 0.0251172 Phosphatidylglycerol dioctadecanoyl + 0.00309563 Stearoyllipoteichoic acid (n=24), linked, glucose substituted + 0.0251172 Stearoylcardiolipin (B. subtilis) + 0.00309563 glycerol teichoic acid (n=45), linked, D-ala substituted + 0.00309563 tcam + 0.00309563 Stearoyllipoteichoic acid (n=24), linked, D-alanine substituted + 0.00719528 Cl- + 0.00309563 glycerol teichoic acid (n=45), linked, glucose substituted + 0.0116907 dGTP + 0.00719528 S-Adenosyl-L-methionine + 0.409331 Glycine + 0.176189 L-Phenylalanine + RNA transcription + Protein biosynthesis + 0.161028 L-Proline + 0.00719528 Calomide + 0.00719528 Mn2+ + 0.00719528 Tetrahydrofolate + 0.00719528 FAD + 0.0544956 L-Tryptophan + 0.0151845 TTP + 0.0424026 GTP + 0.11104 L-Tyrosine + 0.186842 L-Threonine + 0.00309563 Stearoyllipoteichoic acid (n=24), linked, unsubstituted + 0.267561 L-Alanine + 0.00719528 Sulfate + 0.0261242 CTP + 0.261005 L-Glutamine + 0.0251172 phosphatidylethanolamine dioctadecanoyl + 41.2914 ATP + 0.00719528 NADP + 0.056954 L-Cysteine + 0.00719528 Fe2+ + 0.00719528 BIOT + 0.193398 L-Arginine + 0.00719528 Heme + 0.00719528 Putrescine + 0.34746 L-Leucine + 0.00719528 UDP-N-acetylglucosamine + 0.00719528 CoA + 0.00719528 ACP + 0.00719528 Spermidine + 0.00309563 Stearoyllipoteichoic acid (n=24), linked, N-acetyl-D-glucosamine + 0.148326 L-Aspartate + 0.00719528 TPP + 0.00719528 Mg + 0.00309563 Bactoprenyl diphosphate + 0.00719528 NAD + DNA replication + 0.261005 L-Glutamate + 0.00309563 Peptidoglycan polymer (n subunits) + 0.0151845 dATP + 0.00719528 FMN + 0.00719528 Ca2+ + 0.00719528 K+ + 0.216753 L-Serine + 0.00719528 GSH + 0.00719528 Zn2+ + 0.00719528 Menaquinone 8 + 0.307716 L-Valine + 0.148326 L-Asparagine + 41.257 H+ + 0.0819482 L-Histidine + 0.113498 L-Methionine + 0.0116907 dCTP + 0.00719528 Riboflavin + 0.270429 L-Isoleucine + 0.0282247 UTP + 0.00719528 5-Methyltetrahydrofolate + 0.00719528 fe3 + 0.323695 L-Lysine + 0.00719528 10-Formyltetrahydrofolate + 0.00719528 Ubiquinone-8 + 0.00719528 Co2+ + 0.00719528 Cu2+ + 0.00719528 Pyridoxal phosphate + 0.00719528 2-Demethylmenaquinone 8 => Biomass + 0.00719528 Cobinamide + 41.2498 Phosphate + 0.00719528 apo-ACP + 0.00719528 Dimethylbenzimidazole + 41.257 ADP + 0.0123825 Peptidoglycan polymer (n-1 subunits) + 45.354 H2O + 0.184897 PPi